Transport, Inner Membrane in Escherichia coli (genome 562.64249) (part 1 of 2)
Subsystem of BiGGr 562_64249, a genome-scale metabolic model of Escherichia coli (genome 562.64249). It holds 301 reactions and 278 genes.
The model file names no subsystems; reactions are grouped by the subsystem or pathway that their identifiers have in BiGG, VMH, KEGG or MetaCyc, so a group may be only a fragment of its pathway.

1. sucrose transport via PEP:Pyr  (periplasm)
   phosphonatoenolpyruvate [cytosol] + sucrose [periplasm] → pyruvate [cytosol] + sucrose 6(F)-phosphate(2-) [cytosol]
   Genes: PAGKAEPF_01956 and PAGKAEPF_01954 and PAGKAEPF_01955 and PAGKAEPF_01968

2. pyruvate reversible transport via proton symport (periplasm)
   hydron [periplasm] + pyruvate [periplasm] ⇌ hydron [cytosol] + pyruvate [cytosol]

3. 2-oxoglutarate reversible transport via symport (periplasm)
   2-oxoglutarate(2-) [periplasm] + hydron [periplasm] ⇌ 2-oxoglutarate(2-) [cytosol] + hydron [cytosol]
   Genes: PAGKAEPF_02120

4. L-tryptophan reversible transport via proton symport (periplasm)
   hydron [periplasm] + L-tryptophan zwitterion [periplasm] ⇌ hydron [cytosol] + L-tryptophan zwitterion [cytosol]
   Genes: PAGKAEPF_02678 or PAGKAEPF_03259 or PAGKAEPF_04068

5. L-tyrosine reversible transport via proton symport (periplasm)
   hydron [periplasm] + L-tyrosine [periplasm] ⇌ hydron [cytosol] + L-tyrosine [cytosol]
   Genes: PAGKAEPF_01383 or PAGKAEPF_04068

6. Xanthosine transport via proton symport (periplasm)
   hydron [periplasm] + xanthosine [periplasm] ⇌ hydron [cytosol] + xanthosine [cytosol]
   Genes: PAGKAEPF_01944

7. acetoacetate transport via proton symport  (periplasm)
   acetoacetate [periplasm] + hydron [periplasm] ⇌ acetoacetate [cytosol] + hydron [cytosol]
   Genes: PAGKAEPF_01716

8. L-arabinose transport via proton symport (periplasm)
   aldehydo-L-arabinose [periplasm] + hydron [periplasm] ⇌ aldehydo-L-arabinose [cytosol] + hydron [cytosol]
   Genes: PAGKAEPF_02341

9. L-arabinose transport via proton antiport (periplasm)
   aldehydo-L-arabinose [cytosol] + hydron [periplasm] → aldehydo-L-arabinose [periplasm] + hydron [cytosol]
   Genes: PAGKAEPF_00988

10. L-arabinose transport via ABC system (periplasm), EC 3.6.3.17
   aldehydo-L-arabinose [periplasm] + ATP(4-) [cytosol] + water [cytosol] → ADP(3-) [cytosol] + aldehydo-L-arabinose [cytosol] + hydron [cytosol] + hydrogenphosphate [cytosol]
   Genes: PAGKAEPF_01375 and PAGKAEPF_01377 and PAGKAEPF_01376

11. adenine transport via proton symport (reversible) (periplasm)
   adenine [periplasm] + hydron [periplasm] ⇌ adenine [cytosol] + hydron [cytosol]
   Genes: PAGKAEPF_03204 or PAGKAEPF_03264 or PAGKAEPF_03215

12. allantoin transport in via proton symport (periplasm)
   1-(5-hydroxy-2-oxo-2,3-dihydroimidazol-4-yl)urea [periplasm] + hydron [periplasm] ⇌ 1-(5-hydroxy-2-oxo-2,3-dihydroimidazol-4-yl)urea [cytosol] + hydron [cytosol]
   Genes: PAGKAEPF_04467

13. L-asparagine reversible transport via proton symport (periplasm)
   L-asparagine [periplasm] + hydron [periplasm] ⇌ L-asparagine [cytosol] + hydron [cytosol]
   Genes: PAGKAEPF_00912

14. L-fucose transport via proton symport (periplasm)
   alpha-L-fucose [periplasm] + hydron [periplasm] ⇌ alpha-L-fucose [cytosol] + hydron [cytosol]
   Genes: PAGKAEPF_02300

15. D-galactarte transport via proton symport, reversible (periplasm)
   galactarate(2-) [periplasm] + hydron [periplasm] ⇌ galactarate(2-) [cytosol] + hydron [cytosol]
   Genes: PAGKAEPF_02288 or PAGKAEPF_02642

16. acetate reversible transport via proton symport (periplasm)
   acetate [periplasm] + hydron [periplasm] ⇌ acetate [cytosol] + hydron [cytosol]
   Genes: PAGKAEPF_03970

17. 2-dehydro-3-deoxy-D-gluconate transport via proton symport, reversible (periplasm)
   2-dehydro-3-deoxy-D-gluconate [periplasm] + hydron [periplasm] ⇌ 2-dehydro-3-deoxy-D-gluconate [cytosol] + hydron [cytosol]
   Genes: PAGKAEPF_03459

18. Butyrate transport via proton symport, reversible (periplasm)
   butyrate [periplasm] + hydron [periplasm] ⇌ butyrate [cytosol] + hydron [cytosol]
   Genes: PAGKAEPF_01716

19. L-carnitine outward transport (H+ antiport)
   (R)-carnitine [periplasm] + hydron [periplasm] ⇌ (R)-carnitine [cytosol] + hydron [cytosol]
   Genes: PAGKAEPF_03693

20. D-carnitine outward transport (H+ antiport)
   (S)-carnitine [periplasm] + hydron [periplasm] ⇌ (S)-carnitine [cytosol] + hydron [cytosol]
   Genes: PAGKAEPF_03693

21. L-carnitine/D-carnitine antiporter (periplasm)
   (S)-carnitine [cytosol] + (R)-carnitine [periplasm] → (S)-carnitine [periplasm] + (R)-carnitine [cytosol]
   Genes: PAGKAEPF_04000

22. D-carnitine transport via ABC system (periplasm)
   ATP(4-) [cytosol] + (S)-carnitine [periplasm] + water [cytosol] → ADP(3-) [cytosol] + (S)-carnitine [cytosol] + hydron [cytosol] + hydrogenphosphate [cytosol]
   Genes: PAGKAEPF_02181 and PAGKAEPF_02179 and PAGKAEPF_02180

23. cronobetaine outward transport (H+ antiport)
   (E)-4-(trimethylammonio)but-2-enoate [periplasm] + hydron [periplasm] ⇌ (E)-4-(trimethylammonio)but-2-enoate [cytosol] + hydron [cytosol]
   Genes: PAGKAEPF_03693

24. phenylacetaldehyde reversible transport via proton symport (periplasm)
   hydron [periplasm] + phenylacetaldehyde [periplasm] ⇌ hydron [cytosol] + phenylacetaldehyde [cytosol]

25. L-lactate reversible transport via proton symport (periplasm)
   hydron [periplasm] + (S)-lactate [periplasm] ⇌ hydron [cytosol] + (S)-lactate [cytosol]
   Genes: PAGKAEPF_03154 or PAGKAEPF_02486

26. Indole transport via proton symport, irreversible (periplasm)
   hydron [cytosol] + 3H-indole [cytosol] → hydron [periplasm] + 3H-indole [periplasm]
   Genes: PAGKAEPF_02780 and PAGKAEPF_02779 and PAGKAEPF_02555

27. succinate transport via proton symport (2 H) (periplasm)
   2 hydron [periplasm] + succinate(2-) [periplasm] → 2 hydron [cytosol] + succinate(2-) [cytosol]
   Genes: PAGKAEPF_03071 or PAGKAEPF_03970

28. L-proline reversible transport via proton symport (periplasm)
   hydron [periplasm] + L-proline [periplasm] ⇌ hydron [cytosol] + L-proline [cytosol]
   Genes: PAGKAEPF_03693 or PAGKAEPF_04361

29. D-fructuronate transport via proton symport, reversible (periplasm)
   D-fructofuranuronate [periplasm] + hydron [periplasm] ⇌ D-fructofuranuronate [cytosol] + hydron [cytosol]
   Genes: PAGKAEPF_03887

30. D-glycerate transport via proton symport, reversible (periplasm)
   D-glycerate [periplasm] + hydron [periplasm] ⇌ D-glycerate [cytosol] + hydron [cytosol]
   Genes: PAGKAEPF_02642 or PAGKAEPF_02288

31. L-glutamate transport via proton symport, reversible (periplasm)
   L-glutamate(1-) [periplasm] + hydron [periplasm] ⇌ L-glutamate(1-) [cytosol] + hydron [cytosol]
   Genes: PAGKAEPF_03657

32. 4-aminobutyrate/glutamate antiport (periplasm)
   gamma-aminobutyric acid [cytosol] + L-glutamate(1-) [periplasm] ⇌ gamma-aminobutyric acid [periplasm] + L-glutamate(1-) [cytosol]
   Genes: PAGKAEPF_00949

33. 4-aminobutyrate transport in via proton symport (periplasm)
   gamma-aminobutyric acid [periplasm] + hydron [periplasm] → gamma-aminobutyric acid [cytosol] + hydron [cytosol]
   Genes: PAGKAEPF_02165

34. 3-hydroxycinnamic acid transport via proton symport, reversible (periplasm)
   trans-3-coumarate [periplasm] + hydron [periplasm] ⇌ trans-3-coumarate [cytosol] + hydron [cytosol]
   Genes: PAGKAEPF_04319

35. L-histidine reversible transport via proton symport (periplasm)
   hydron [periplasm] + L-histidine zwitterion [periplasm] ⇌ hydron [cytosol] + L-histidine zwitterion [cytosol]
   Genes: PAGKAEPF_04068

36. D-galacturonate transport via proton symport, reversible (periplasm)
   aldehydo-D-galacturonate [periplasm] + hydron [periplasm] ⇌ aldehydo-D-galacturonate [cytosol] + hydron [cytosol]
   Genes: PAGKAEPF_02613

37. D-gluconate transport via proton symport, reversible (periplasm)
   D-gluconate [periplasm] + hydron [periplasm] ⇌ D-gluconate [cytosol] + hydron [cytosol]
   Genes: PAGKAEPF_03887 or PAGKAEPF_02951 or PAGKAEPF_02932

38. D-glucarate transport via proton symport, reversible (periplasm)
   D-glucarate(2-) [periplasm] + hydron [periplasm] ⇌ D-glucarate(2-) [cytosol] + hydron [cytosol]
   Genes: PAGKAEPF_02642 or PAGKAEPF_02288

39. 3-phenylpropionate transport via proton symport, reversible (periplasm)
   hydron [periplasm] + 3-phenylpropionate [periplasm] ⇌ hydron [cytosol] + 3-phenylpropionate [cytosol]
   Genes: PAGKAEPF_02069

40. D-glucuronate transport via proton symport, reversible (periplasm)
   D-glucopyranuronate [periplasm] + hydron [periplasm] ⇌ D-glucopyranuronate [cytosol] + hydron [cytosol]
   Genes: PAGKAEPF_03459 or PAGKAEPF_02613

41. glycolate transport via proton symport, reversible (periplasm)
   glycolate [periplasm] + hydron [periplasm] ⇌ glycolate [cytosol] + hydron [cytosol]
   Genes: PAGKAEPF_03154 or PAGKAEPF_02486

42. 3-(3-hydroxyphenyl)propionate transport via proton symport, reversible (periplasm)
   3-(3-hydroxyphenyl)propanoate [periplasm] + hydron [periplasm] ⇌ 3-(3-hydroxyphenyl)propanoate [cytosol] + hydron [cytosol]
   Genes: PAGKAEPF_04319

43. hexanoate transport via proton symport, reversible (periplasm)
   hydron [periplasm] + hexanoate [periplasm] ⇌ hydron [cytosol] + hexanoate [cytosol]
   Genes: PAGKAEPF_01716

44. D-lactate transport via proton symport (periplasm)
   hydron [periplasm] + (R)-lactate [periplasm] ⇌ hydron [cytosol] + (R)-lactate [cytosol]
   Genes: PAGKAEPF_03154 or PAGKAEPF_02486

45. L-phenylalanine reversible transport via proton symport (periplasm)
   hydron [periplasm] + L-phenylalanine zwitterion [periplasm] ⇌ hydron [cytosol] + L-phenylalanine zwitterion [cytosol]
   Genes: PAGKAEPF_04503 or PAGKAEPF_04068

46. 5-Methylthio-D-ribose transport via proton symport (periplasm)
   S-methyl-5-thio-D-ribofuranose [cytosol] + hydron [cytosol] → S-methyl-5-thio-D-ribofuranose [periplasm] + hydron [periplasm]

47. thymidine transport in via proton symport (periplasm)
   hydron [periplasm] + thymidine [periplasm] → hydron [cytosol] + thymidine [cytosol]
   Genes: PAGKAEPF_02471 or PAGKAEPF_01930

48. 3-hydroxypropionate transport via proton symport (periplasm)
   3-hydroxypropionate [cytosol] + hydron [cytosol] → 3-hydroxypropionate [periplasm] + hydron [periplasm]

49. D-xylose transport in via proton symport (periplasm)
   hydron [periplasm] + D-xylopyranose [periplasm] → hydron [cytosol] + D-xylopyranose [cytosol]
   Genes: PAGKAEPF_03607

50. p-aminobenzoyl glutamate:H+ symporter
   N-(4-aminobenzoyl)-L-glutamate [periplasm] + hydron [periplasm] ⇌ N-(4-aminobenzoyl)-L-glutamate [cytosol] + hydron [cytosol]
   Genes: PAGKAEPF_00827

51. L-idonate transport via proton symport, reversible (periplasm), EC 3.6.3
   hydron [periplasm] + L-idonate [periplasm] ⇌ hydron [cytosol] + L-idonate [cytosol]
   Genes: GAP

52. 5-Dehydro-D-gluconate transport via proton symport, reversible (periplasm)
   5-dehydro-D-gluconate [periplasm] + hydron [periplasm] ⇌ 5-dehydro-D-gluconate [cytosol] + hydron [cytosol]
   Genes: GAP

53. uridine transport in via proton symport (periplasm)
   hydron [periplasm] + uridine [periplasm] → hydron [cytosol] + uridine [cytosol]
   Genes: PAGKAEPF_01944

54. L-xylulose transport in via proton symport (periplasm)
   hydron [periplasm] + L-xylulose [periplasm] → hydron [cytosol] + L-xylulose [cytosol]
   Genes: PAGKAEPF_03125 and PAGKAEPF_03126 and PAGKAEPF_03127

55. N-acetylneuraminate proton symport (periplasm)
   N-acetyl-beta-neuraminate [periplasm] + hydron [periplasm] → N-acetyl-beta-neuraminate [cytosol] + hydron [cytosol]
   Genes: PAGKAEPF_02740

56. adenosine transport in via proton symport (periplasm)
   adenosine [periplasm] + hydron [periplasm] → adenosine [cytosol] + hydron [cytosol]
   Genes: PAGKAEPF_02471 or PAGKAEPF_01930

57. L-aspartate transport in via proton symport (periplasm)
   L-aspartate(1-) [periplasm] + hydron [periplasm] → L-aspartate(1-) [cytosol] + hydron [cytosol]
   Genes: PAGKAEPF_03657

58. succinate:aspartate antiporter (periplasm)
   L-aspartate(1-) [periplasm] + succinate(2-) [cytosol] ⇌ L-aspartate(1-) [cytosol] + succinate(2-) [periplasm]
   Genes: PAGKAEPF_03722 or PAGKAEPF_03706 or PAGKAEPF_04553

59. L-aspartate uptake via facillitated diffusion
   L-aspartate(1-) [periplasm] ⇌ L-aspartate(1-) [cytosol]
   Genes: PAGKAEPF_00690

60. succinate:fumarate antiporter (periplasm)
   fumarate(2-) [periplasm] + succinate(2-) [cytosol] ⇌ fumarate(2-) [cytosol] + succinate(2-) [periplasm]
   Genes: PAGKAEPF_03706 or PAGKAEPF_04553 or PAGKAEPF_03722

61. fumarate transport via diffusion in (periplasm)
   fumarate(2-) [periplasm] ⇌ fumarate(2-) [cytosol]
   Genes: PAGKAEPF_00690

62. Tartrate/succinate antiporter (periplasm)
   succinate(2-) [cytosol] + L-tartrate(2-) [periplasm] ⇌ succinate(2-) [periplasm] + L-tartrate(2-) [cytosol]
   Genes: PAGKAEPF_02583

63. Succintate transport via proton symport (3 H) (periplasm)
   3 hydron [periplasm] + succinate(2-) [periplasm] → 3 hydron [cytosol] + succinate(2-) [cytosol]
   Genes: PAGKAEPF_03706 or PAGKAEPF_03722

64. Citrate transport via succinate antiport (periplasm)
   citrate(3-) [periplasm] + succinate(2-) [cytosol] → citrate(3-) [cytosol] + succinate(2-) [periplasm]
   Genes: PAGKAEPF_04544

65. citrate transport out via proton antiport (periplasm)
   citrate(3-) [cytosol] + hydron [periplasm] → citrate(3-) [periplasm] + hydron [cytosol]

66. succinate:malate antiporter (periplasm)
   (S)-malate(2-) [periplasm] + succinate(2-) [cytosol] ⇌ (S)-malate(2-) [cytosol] + succinate(2-) [periplasm]
   Genes: PAGKAEPF_03722 or PAGKAEPF_03706 or PAGKAEPF_04553

67. L-malate transport out via proton antiport (periplasm)
   hydron [periplasm] + (S)-malate(2-) [cytosol] → hydron [cytosol] + (S)-malate(2-) [periplasm]

68. Malate transport via proton symport (2 H) (periplasm)
   2 hydron [periplasm] + (S)-malate(2-) [periplasm] → 2 hydron [cytosol] + (S)-malate(2-) [cytosol]
   Genes: PAGKAEPF_03071

69. Malate transport via proton symport (3 H) (periplasm)
   3 hydron [periplasm] + (S)-malate(2-) [periplasm] → 3 hydron [cytosol] + (S)-malate(2-) [cytosol]
   Genes: PAGKAEPF_03706 or PAGKAEPF_03722

70. succinate:D-tartrate antiporter (periplasm)
   succinate(2-) [cytosol] + D-tartrate(2-) [periplasm] ⇌ succinate(2-) [periplasm] + D-tartrate(2-) [cytosol]
   Genes: PAGKAEPF_03706

71. succinate transport via diffusion in (periplasm)
   succinate(2-) [periplasm] ⇌ succinate(2-) [cytosol]
   Genes: PAGKAEPF_00690

72. Aspartate transport via proton symport (2 H) (periplasm)
   L-aspartate(1-) [periplasm] + 2 hydron [periplasm] → L-aspartate(1-) [cytosol] + 2 hydron [cytosol]
   Genes: PAGKAEPF_03071

73. L-asparate transport via proton symport (3 H) (periplasm)
   L-aspartate(1-) [periplasm] + 3 hydron [periplasm] → L-aspartate(1-) [cytosol] + 3 hydron [cytosol]
   Genes: PAGKAEPF_03722 or PAGKAEPF_03706

74. deoxyguanosine transport in via proton symport (periplasm)
   2'-deoxyguanosine [periplasm] + hydron [periplasm] → 2'-deoxyguanosine [cytosol] + hydron [cytosol]
   Genes: PAGKAEPF_02471

75. deoxyinosine transport in via proton symport (periplasm)
   2'-deoxyinosine [periplasm] + hydron [periplasm] → 2'-deoxyinosine [cytosol] + hydron [cytosol]
   Genes: PAGKAEPF_02471

76. deoxyuridine transport in via proton symport (periplasm)
   2'-deoxyuridine [periplasm] + hydron [periplasm] → 2'-deoxyuridine [cytosol] + hydron [cytosol]
   Genes: PAGKAEPF_01930 or PAGKAEPF_02471

77. D-galactose transport in via proton symport (periplasm)
   alpha-D-galactose [periplasm] + hydron [periplasm] → alpha-D-galactose [cytosol] + hydron [cytosol]
   Genes: PAGKAEPF_02450

78. Fumarate transport via proton symport (2 H) (periplasm)
   fumarate(2-) [periplasm] + 2 hydron [periplasm] → fumarate(2-) [cytosol] + 2 hydron [cytosol]
   Genes: PAGKAEPF_03071

79. Fumarate transport via proton symport (3 H) (periplasm)
   fumarate(2-) [periplasm] + 3 hydron [periplasm] → fumarate(2-) [cytosol] + 3 hydron [cytosol]
   Genes: PAGKAEPF_03722 or PAGKAEPF_03706 or PAGKAEPF_04553

80. cytosine transport in via proton symport (periplasm)
   cytosine [periplasm] + hydron [periplasm] → cytosine [cytosol] + hydron [cytosol]
   Genes: PAGKAEPF_04302

81. Cyanate transport via proton symport (periplasm)
   cyanate [periplasm] + hydron [periplasm] → cyanate [cytosol] + hydron [cytosol]
   Genes: PAGKAEPF_04307

82. cytidine transport in via proton symport (periplasm)
   cytidine [periplasm] + hydron [periplasm] → cytidine [cytosol] + hydron [cytosol]
   Genes: PAGKAEPF_01930 or PAGKAEPF_02471

83. deoxyadenosine transport in via proton symport (periplasm)
   2'-deoxyadenosine [periplasm] + hydron [periplasm] → 2'-deoxyadenosine [cytosol] + hydron [cytosol]
   Genes: PAGKAEPF_01930 or PAGKAEPF_02471

84. deoxycytidine transport in via proton symport (periplasm)
   2'-deoxycytidine [periplasm] + hydron [periplasm] → 2'-deoxycytidine [cytosol] + hydron [cytosol]
   Genes: PAGKAEPF_01930 or PAGKAEPF_02471

85. Lysine/Cadaverine antiporter (periplasm)
   cadaverine(2+) [cytosol] + hydron [periplasm] + L-lysinium(1+) [periplasm] → cadaverine(2+) [periplasm] + hydron [cytosol] + L-lysinium(1+) [cytosol]
   Genes: PAGKAEPF_03716

86. L-lysine transport out via proton antiport (cytoplasm to periplasm)
   hydron [periplasm] + L-lysinium(1+) [cytosol] → hydron [cytosol] + L-lysinium(1+) [periplasm]
   Genes: PAGKAEPF_02433 or PAGKAEPF_04806

87. L-lysine transport via ABC system (periplasm), EC 3.6.3.21
   ATP(4-) [cytosol] + water [cytosol] + L-lysinium(1+) [periplasm] → ADP(3-) [cytosol] + hydron [cytosol] + L-lysinium(1+) [cytosol] + hydrogenphosphate [cytosol]
   Genes: PAGKAEPF_01806 and PAGKAEPF_01804 and PAGKAEPF_01808 and PAGKAEPF_01805

88. L-lysine transport in via proton symport (periplasm)
   hydron [periplasm] + L-lysinium(1+) [periplasm] → hydron [cytosol] + L-lysinium(1+) [cytosol]
   Genes: PAGKAEPF_01648

89. enterochelin transport (secretion)
   enterobactin [cytosol] + hydron [periplasm] → enterobactin [periplasm] + hydron [cytosol]
   Genes: PAGKAEPF_04522

90. putrescine transport in via proton symport
   hydron [periplasm] + 1,4-butanediammonium [periplasm] → hydron [cytosol] + 1,4-butanediammonium [cytosol]
   Genes: PAGKAEPF_04619 or PAGKAEPF_00786 or PAGKAEPF_01509

91. putrescine/ornithine antiporter (periplasm)
   L-ornithinium(1+) [cytosol] + 1,4-butanediammonium [periplasm] ⇌ L-ornithinium(1+) [periplasm] + 1,4-butanediammonium [cytosol]
   Genes: PAGKAEPF_04619

92. ornithine transport via ABC system (periplasm), EC 3.6.3.21
   ATP(4-) [cytosol] + water [cytosol] + L-ornithinium(1+) [periplasm] → ADP(3-) [cytosol] + hydron [cytosol] + L-ornithinium(1+) [cytosol] + hydrogenphosphate [cytosol]
   Genes: PAGKAEPF_01805 and PAGKAEPF_01806 and PAGKAEPF_01804 and PAGKAEPF_01808

93. arginine/ornithine antiporter (periplasm)
   L-argininium(1+) [periplasm] + L-ornithinium(1+) [cytosol] ⇌ L-argininium(1+) [cytosol] + L-ornithinium(1+) [periplasm]
   Genes: PAGKAEPF_01063

94. Arginine/agmatine antiport (periplasm)
   agmatinium(2+) [cytosol] + L-argininium(1+) [periplasm] ⇌ agmatinium(2+) [periplasm] + L-argininium(1+) [cytosol]
   Genes: PAGKAEPF_03698

95. L-arginine transport out via proton antiport (cytoplasm to periplasm)
   L-argininium(1+) [cytosol] + hydron [periplasm] → L-argininium(1+) [periplasm] + hydron [cytosol]
   Genes: PAGKAEPF_02433

96. L-arginine transport via ABC system (periplasm), EC 3.6.3.21
   L-argininium(1+) [periplasm] + ATP(4-) [cytosol] + water [cytosol] → ADP(3-) [cytosol] + L-argininium(1+) [cytosol] + hydron [cytosol] + hydrogenphosphate [cytosol]
   Genes: (PAGKAEPF_01806 and PAGKAEPF_01804 and PAGKAEPF_01808 and PAGKAEPF_01805) or (PAGKAEPF_04796 and PAGKAEPF_04792 and PAGKAEPF_04795 and PAGKAEPF_04794 and PAGKAEPF_04793)

97. Lipoate transport via proton symport (periplasm)
   hydron [periplasm] + (R)-lipoic acid [periplasm] → hydron [cytosol] + (R)-lipoic acid [cytosol]

98. shikimate transport in via proton symport (periplasm)
   hydron [periplasm] + shikimate [periplasm] → hydron [cytosol] + shikimate [cytosol]
   Genes: PAGKAEPF_01471

99. melibiose transport in via symport (periplasm)
   hydron [periplasm] + melibiose [periplasm] → hydron [cytosol] + melibiose [cytosol]
   Genes: PAGKAEPF_03703 or PAGKAEPF_04309

100. melibiose transport in via antiport (periplasm)
   hydron [periplasm] + melibiose [cytosol] → hydron [cytosol] + melibiose [periplasm]
   Genes: PAGKAEPF_00988

101. L-rhamnose transport via proton symport (periplasm)
   hydron [periplasm] + L-rhamnopyranose [periplasm] → hydron [cytosol] + L-rhamnopyranose [cytosol]
   Genes: PAGKAEPF_03457

102. inosine transport in via proton symport (periplasm)
   hydron [periplasm] + inosine [periplasm] → hydron [cytosol] + inosine [cytosol]
   Genes: PAGKAEPF_02471 or PAGKAEPF_01944 or PAGKAEPF_01930

103. inosine transport out via proton antiport (perisplasm)
   hydron [periplasm] + inosine [cytosol] → hydron [cytosol] + inosine [periplasm]
   Genes: PAGKAEPF_03213

104. L-Lyxose transport via proton symport (periplasm)
   hydron [periplasm] + L-lyxopyranose [periplasm] → hydron [cytosol] + L-lyxopyranose [cytosol]
   Genes: PAGKAEPF_03457

105. Lactose transport via proton aniport (periplasm)
   hydron [periplasm] + lactose [cytosol] → hydron [cytosol] + lactose [periplasm]
   Genes: PAGKAEPF_00988 or PAGKAEPF_01663 or PAGKAEPF_04030

106. Lactose transport via proton symport (periplasm)
   hydron [periplasm] + lactose [periplasm] → hydron [cytosol] + lactose [cytosol]
   Genes: PAGKAEPF_04309

107. D-glucose transport in via proton symport (periplasm)
   D-glucopyranose [periplasm] + hydron [periplasm] → D-glucopyranose [cytosol] + hydron [cytosol]
   Genes: PAGKAEPF_02450

108. xanthine transport in via proton symport (periplasm)
   hydron [periplasm] + 7H-xanthine [periplasm] → hydron [cytosol] + 7H-xanthine [cytosol]
   Genes: PAGKAEPF_02393 or PAGKAEPF_03204 or PAGKAEPF_02398

109. xanthine reversible transport (periplasm)
   7H-xanthine [periplasm] ⇌ 7H-xanthine [cytosol]

110. guanine transport in via proton symport (periplasm)
   guanine [periplasm] + hydron [periplasm] → guanine [cytosol] + hydron [cytosol]
   Genes: PAGKAEPF_03204

111. Guanine transport via diffusion (periplasm)
   guanine [periplasm] ⇌ guanine [cytosol]
   Genes: PAGKAEPF_02395 or PAGKAEPF_03644

112. formate transport via proton symport (uptake only, periplasm)
   formate [periplasm] + hydron [periplasm] → formate [cytosol] + hydron [cytosol]
   Genes: PAGKAEPF_00415 or PAGKAEPF_02024

113. formate transport via diffusion (cytoplasm to periplasm)
   formate [cytosol] → formate [periplasm]
   Genes: PAGKAEPF_00415 or PAGKAEPF_02024

114. manganese (Mn+2) transport in via proton symport (periplasm)
   hydron [periplasm] + manganese(2+) [periplasm] → hydron [cytosol] + manganese(2+) [cytosol]
   Genes: PAGKAEPF_01929

115. L-homoserineserine efflux via proton symport
   hydron [periplasm] + L-homoserine [cytosol] → hydron [cytosol] + L-homoserine [periplasm]
   Genes: PAGKAEPF_04743 or PAGKAEPF_03372

116. uracil transport in via proton symport (periplasm)
   hydron [periplasm] + uracil [periplasm] → hydron [cytosol] + uracil [cytosol]
   Genes: PAGKAEPF_02029 or PAGKAEPF_00516

117. uracil export via facillitated diffusion (periplasm)
   uracil [cytosol] → uracil [periplasm]

118. guanosine transport in via proton symport (periplasm)
   guanosine [periplasm] + hydron [periplasm] → guanosine [cytosol] + hydron [cytosol]
   Genes: PAGKAEPF_02471

119. guanosine transport out via proton antiport (periplasm)
   guanosine [cytosol] + hydron [periplasm] → guanosine [periplasm] + hydron [cytosol]
   Genes: PAGKAEPF_03213

120. Glycine betaine transport via proton symport (periplasm)
   glycine betaine [periplasm] + hydron [periplasm] → glycine betaine [cytosol] + hydron [cytosol]
   Genes: PAGKAEPF_01278 or PAGKAEPF_03693

121. Glycine betaine transport via proton antiport (periplasm)
   glycine betaine [cytosol] + hydron [periplasm] → glycine betaine [periplasm] + hydron [cytosol]
   Genes: PAGKAEPF_01428

122. Glycine betaine transport via ABC system (periplasm)
   ATP(4-) [cytosol] + glycine betaine [periplasm] + water [cytosol] → ADP(3-) [cytosol] + glycine betaine [cytosol] + hydron [cytosol] + hydrogenphosphate [cytosol]
   Genes: (PAGKAEPF_01624 and PAGKAEPF_01622 and PAGKAEPF_01623 and PAGKAEPF_01621) or (PAGKAEPF_02179 and PAGKAEPF_02181 and PAGKAEPF_02180)

123. D-galactonate transport via proton symport (periplasm)
   D-galactonate [periplasm] + hydron [periplasm] → D-galactonate [cytosol] + hydron [cytosol]
   Genes: PAGKAEPF_03242

124. D-serine transport in via proton symport (periplasm)
   hydron [periplasm] + D-serine [periplasm] → hydron [cytosol] + D-serine [cytosol]
   Genes: PAGKAEPF_03801

125. L-threonine efflux transport via proton antiport (periplasm)
   hydron [periplasm] + L-threonine zwitterion [cytosol] → hydron [cytosol] + L-threonine zwitterion [periplasm]
   Genes: PAGKAEPF_04743 or PAGKAEPF_03371

126. L-threonine transport via ABC system (periplasm)
   ATP(4-) [cytosol] + water [cytosol] + L-threonine zwitterion [periplasm] → ADP(3-) [cytosol] + hydron [cytosol] + hydrogenphosphate [cytosol] + L-threonine zwitterion [cytosol]
   Genes: PAGKAEPF_02969 and PAGKAEPF_02968 and PAGKAEPF_02973 and PAGKAEPF_02970 and PAGKAEPF_02967

127. L-threonine  via sodium symport (periplasm)
   sodium(1+) [periplasm] + L-threonine zwitterion [periplasm] → sodium(1+) [cytosol] + L-threonine zwitterion [cytosol]
   Genes: PAGKAEPF_02609

128. L-threonine reversible transport via proton symport (periplasm)
   hydron [periplasm] + L-threonine zwitterion [periplasm] → hydron [cytosol] + L-threonine zwitterion [cytosol]
   Genes: PAGKAEPF_02634

129. Orotate transport via proton symport (2 H) (periplasm)
   2 hydron [periplasm] + orotate [periplasm] → 2 hydron [cytosol] + orotate [cytosol]
   Genes: PAGKAEPF_03071

130. D-Malate transport via proton symport (2 H) (periplasm)
   2 hydron [periplasm] + (R)-malate(2-) [periplasm] → 2 hydron [cytosol] + (R)-malate(2-) [cytosol]
   Genes: PAGKAEPF_03071

131. choline transport via proton symport (periplasm)
   choline [periplasm] + hydron [periplasm] → choline [cytosol] + hydron [cytosol]
   Genes: PAGKAEPF_04279 or PAGKAEPF_01278

132. choline transport via proton antiport (periplasm)
   choline [cytosol] + hydron [periplasm] → choline [periplasm] + hydron [cytosol]
   Genes: PAGKAEPF_01428

133. choline transport via ABC system (periplasm)
   ATP(4-) [cytosol] + choline [periplasm] + water [cytosol] → ADP(3-) [cytosol] + choline [cytosol] + hydron [cytosol] + hydrogenphosphate [cytosol]
   Genes: PAGKAEPF_01622 and PAGKAEPF_01621 and PAGKAEPF_01624 and PAGKAEPF_01623

134. L-phenylalanine transport out (periplasm)
   L-phenylalanine zwitterion [cytosol] → L-phenylalanine zwitterion [periplasm]
   Genes: PAGKAEPF_00929

135. L-tyrosine transport out (periplasm)
   L-tyrosine [cytosol] → L-tyrosine [periplasm]
   Genes: PAGKAEPF_00929

136. L-tryptophan transport out (periplasm)
   L-tryptophan zwitterion [cytosol] → L-tryptophan zwitterion [periplasm]
   Genes: PAGKAEPF_00929

137. taurine transport via ABC system (periplasm), EC 3.6.3.36
   ATP(4-) [cytosol] + water [cytosol] + taurine [periplasm] → ADP(3-) [cytosol] + hydron [cytosol] + hydrogenphosphate [cytosol] + taurine [cytosol]
   Genes: PAGKAEPF_04328 and PAGKAEPF_04330 and PAGKAEPF_04329

138. NMN transport via NMN glycohydrolase (periplasm), EC 3.2.2.14
   water [cytosol] + NMN(-) [periplasm] → hydron [cytosol] + nicotinamide [cytosol] + D-ribofuranose 5-phosphate(2-) [cytosol]

139. thiamine transport via ABC system (periplasm)
   ATP(4-) [cytosol] + water [cytosol] + thiamine(1+) [periplasm] → ADP(3-) [cytosol] + hydron [cytosol] + hydrogenphosphate [cytosol] + thiamine(1+) [cytosol]
   Genes: PAGKAEPF_04025 and PAGKAEPF_04027 and PAGKAEPF_04026

140. trehalose transport via PEP:Pyr PTS (periplasm), EC 2.7.1.69
   phosphonatoenolpyruvate [cytosol] + alpha,alpha-trehalose [periplasm] → pyruvate [cytosol] + alpha,alpha-trehalose 6-phosphate(2-) [cytosol]
   Genes: PAGKAEPF_01956 and PAGKAEPF_03828 and PAGKAEPF_01955 and PAGKAEPF_01954

141. D-xylose transport via ABC system (periplasm)
   ATP(4-) [cytosol] + water [cytosol] + D-xylopyranose [periplasm] → ADP(3-) [cytosol] + hydron [cytosol] + hydrogenphosphate [cytosol] + D-xylopyranose [cytosol]
   Genes: PAGKAEPF_03116 and PAGKAEPF_03114 and PAGKAEPF_03115

142. Cob(1)alamin transport via ABC system (periplasm), EC 3.6.3.33
   ATP(4-) [cytosol] + cob(I)alamin(1-) [periplasm] + water [cytosol] → ADP(3-) [cytosol] + cob(I)alamin(1-) [cytosol] + hydron [cytosol] + hydrogenphosphate [cytosol]
   Genes: PAGKAEPF_01172 and PAGKAEPF_04114 and PAGKAEPF_01174

143. N-Acetyl-D-glucosamine transport via PEP:Pyr PTS  (periplasm)
   N-acetyl-D-glucosamine [periplasm] + phosphonatoenolpyruvate [cytosol] → N-acetyl-D-glucosamine 6-phosphate(2-) [cytosol] + pyruvate [cytosol]
   Genes: (PAGKAEPF_01955 and PAGKAEPF_01956 and PAGKAEPF_01954 and PAGKAEPF_00608) or (PAGKAEPF_01954 and PAGKAEPF_01955 and PAGKAEPF_04606)

144. N-acetyl-D-mannosamine transport via PTS  (periplasm)
   N-acetyl-D-mannosamine [periplasm] + phosphonatoenolpyruvate [cytosol] → N-acetyl-D-mannopyranosamine 6-phosphate(2-) [cytosol] + pyruvate [cytosol]
   Genes: PAGKAEPF_01954 and PAGKAEPF_01295 and PAGKAEPF_01955 and PAGKAEPF_01294 and PAGKAEPF_01296

145. M-diaminopimelic acid ABC transport (periplasm)
   meso-2,6-diaminopimelic acid dizwitterion [periplasm] + ATP(4-) [cytosol] + water [cytosol] → meso-2,6-diaminopimelic acid dizwitterion [cytosol] + ADP(3-) [cytosol] + hydron [cytosol] + hydrogenphosphate [cytosol]

146. Na+/Acetate symport (periplasm)
   acetate [periplasm] + sodium(1+) [periplasm] → acetate [cytosol] + sodium(1+) [cytosol]
   Genes: PAGKAEPF_03647

147. Dihydroxyacetone transport via facilitated diffusion (periplasm)
   dihydroxyacetone [periplasm] ⇌ dihydroxyacetone [cytosol]

148. D-allose transport via ABC system (periplasm)
   aldehydo-D-allose [periplasm] + ATP(4-) [cytosol] + water [cytosol] → ADP(3-) [cytosol] + aldehydo-D-allose [cytosol] + hydron [cytosol] + hydrogenphosphate [cytosol]
   Genes: PAGKAEPF_03669 and PAGKAEPF_03670 and PAGKAEPF_03668

149. L-aspartate transport via ABC system (periplasm), EC 3.6.3.21
   L-aspartate(1-) [periplasm] + ATP(4-) [cytosol] + water [cytosol] → ADP(3-) [cytosol] + L-aspartate(1-) [cytosol] + hydron [cytosol] + hydrogenphosphate [cytosol]
   Genes: PAGKAEPF_04586 and PAGKAEPF_04584 and PAGKAEPF_04587 and PAGKAEPF_04585

150. Hypoxanthine transport (periplasm)
   hypoxanthine [periplasm] ⇌ hypoxanthine [cytosol]
   Genes: PAGKAEPF_03644 or PAGKAEPF_02395

151. Nicotinic acid uptake (periplasm)
   nicotinate [periplasm] → nicotinate [cytosol]

152. Carnitine/butyrobetaine antiporter (periplasm)
   (R)-carnitine [periplasm] + 4-(trimethylammonio)butanoate [cytosol] → (R)-carnitine [cytosol] + 4-(trimethylammonio)butanoate [periplasm]
   Genes: PAGKAEPF_04000

153. D-fructose transport via PEP:Pyr PTS (periplasm)
   beta-D-fructofuranose [periplasm] + phosphonatoenolpyruvate [cytosol] → beta-D-fructofuranose 1-phosphate(2-) [cytosol] + pyruvate [cytosol]
   Genes: PAGKAEPF_01954 and PAGKAEPF_01660 and PAGKAEPF_01662 and PAGKAEPF_01955

154. D-sorbitol transport via PEP:Pyr PTS (periplasm)
   phosphonatoenolpyruvate [cytosol] + D-glucitol [periplasm] → pyruvate [cytosol] + D-glucitol 6-phosphate(2-) [cytosol]
   Genes: PAGKAEPF_01955 and PAGKAEPF_02207 and PAGKAEPF_02206 and PAGKAEPF_02204 and PAGKAEPF_01954

155. butanesulfonate transport via ABC system (periplasm)
   ATP(4-) [cytosol] + butane-1-sulfonate [periplasm] + water [cytosol] → ADP(3-) [cytosol] + butane-1-sulfonate [cytosol] + hydron [cytosol] + hydrogenphosphate [cytosol]
   Genes: (PAGKAEPF_00445 and PAGKAEPF_00444 and PAGKAEPF_00447) or (PAGKAEPF_04329 and PAGKAEPF_04328 and PAGKAEPF_04330)

156. ethanesulfonate transport via ABC system (periplasm)
   ATP(4-) [cytosol] + ethanesulfonate [periplasm] + water [cytosol] → ADP(3-) [cytosol] + ethanesulfonate [cytosol] + hydron [cytosol] + hydrogenphosphate [cytosol]
   Genes: PAGKAEPF_00445 and PAGKAEPF_00444 and PAGKAEPF_00447

157. sulfoacetate transport via ABC system (periplasm)
   ATP(4-) [cytosol] + water [cytosol] + sulfonatoacetate [periplasm] → ADP(3-) [cytosol] + hydron [cytosol] + hydrogenphosphate [cytosol] + sulfonatoacetate [cytosol]
   Genes: PAGKAEPF_00445 and PAGKAEPF_00444 and PAGKAEPF_00447

158. protoheme transport via ABC system (periplasm), EC 3.6.3.41
   ATP(4-) [cytosol] + water [cytosol] + ferroheme b(2-) [cytosol] → ADP(3-) [cytosol] + hydron [cytosol] + ferroheme b(2-) [periplasm] + hydrogenphosphate [cytosol]
   Genes: PAGKAEPF_01690 and PAGKAEPF_01691 and PAGKAEPF_01689 and PAGKAEPF_01692 and PAGKAEPF_01693

159. L-methionine S-oxide transport via ABC system (periplasm)
   ATP(4-) [cytosol] + water [cytosol] + L-methionine (S)-S-oxide [periplasm] → ADP(3-) [cytosol] + hydron [cytosol] + L-methionine (S)-S-oxide [cytosol] + hydrogenphosphate [cytosol]